Threonine and Lysine Metabolism in an organism or community that the file does not name
Subsystem of E. coli iJR904 (bioasp/meneco-pp), a genome-scale metabolic model of an organism or community that the file does not name. It holds 13 reactions.
The model file names no subsystems; reactions are grouped by the subsystem or pathway that their identifiers have in BiGG, VMH, KEGG or MetaCyc, so a group may be only a fragment of its pathway.

reaction | equation | compartment | EC | gene rule | PMID
Aspartate kinase | asp-L + ATP C10H12N5O13P3 ⇌ ADP C10H12N5O10P2 + 4-Phospho-L-aspartate | cytosol | 2.7.2.4 | - | -
Aspartate-semialdehyde dehydrogenase | L-Aspartate 4-semialdehyde + NADP+ + Phosphate ⇌ H+ + NADPH + 4-Phospho-L-aspartate | cytosol | 1.2.1.11 | - | -
Homoserine dehydrogenase (NADPH) | hom-L + NADP+ ⇌ H+ + NADPH + L-Aspartate 4-semialdehyde | cytosol | 1.1.1.3 | - | -
Dihydrodipicolinate synthase | L-Aspartate 4-semialdehyde + Pyruvate → 2,3-Dihydrodipicolinate + H+ + 2 H2O | cytosol | - | - | -
Dihydrodipicolinate reductase (NADPH) | 2,3-Dihydrodipicolinate + H+ + NADPH → NADP+ + 2,3,4,5-Tetrahydrodipicolinate | cytosol | 1.3.1.26 | - | -
Tetrahydrodipicolinate succinylase | H2O + Succinyl-CoA + 2,3,4,5-Tetrahydrodipicolinate → N-Succinyl-2-L-amino-6-oxoheptanedioate + CoA | cytosol | 2.3.1.117 | - | -
Succinyldiaminopimelate transaminase | 2-Oxoglutarate + N-Succinyl-LL-2,6-diaminoheptanedioate ⇌ glu-L + N-Succinyl-2-L-amino-6-oxoheptanedioate | cytosol | 2.6.1.17 | - | -
Homoserine kinase | ATP C10H12N5O13P3 + hom-L → ADP C10H12N5O10P2 + H+ + O-Phospho-L-homoserine | cytosol | 2.7.1.39 | - | -
Threonine synthase | H2O + O-Phospho-L-homoserine → thr-L + Phosphate | cytosol | 4.2.3.1 | - | -
Succinyl-diaminopimelate desuccinylase | H2O + N-Succinyl-LL-2,6-diaminoheptanedioate → Succinate + 26dap-LL | cytosol | 3.5.1.18 | - | -
Diaminopimelate epimerase | 26dap-LL ⇌ Meso-2,6-Diaminoheptanedioate | cytosol | 5.1.1.7 | - | -
Diaminopimelate decarboxylase | Meso-2,6-Diaminoheptanedioate + H+ → CO2 + lys-L | cytosol | 4.1.1.20 | - | -
Lysine decarboxylase | H+ + lys-L → CO2 + 1,5-Diaminopentane | cytosol | 4.1.1.18 | - | -